Lysine degradation in Burkholderia ambifaria (strain ATCC BAA-244 / AMMD)
Subsystem of Path2Models BMID000000141791, a genome-scale metabolic model of Burkholderia ambifaria (strain ATCC BAA-244 / AMMD). It holds 16 reactions and 45 genes.
The model assigns no subsystems; reactions are grouped by the KEGG pathway of their KEGG reaction, so a group may be only a fragment of its pathway. Arrows are two-way because the pipeline did not curate directions.

- H2O + crotonoyl-CoA(4-) <-> (S)-3-hydroxybutanoyl-CoA(4-) in the intracellular. (S)-3-Hydroxybutanoyl-CoA hydro-lyase (EC 4.2.1.-, 4.2.1.116, 4.2.1.17, 4.2.1.55), encoded by Bamb_0449 or Bamb_2960 or MetaCyc_GH48_6591_MONOMER or MetaCyc_GH48_6594_MONOMER or MetaCyc_GH48_3560_MONOMER or MetaCyc_GH48_4029_MONOMER or MetaCyc_GH48_4451_MONOMER. KEGG R03026.
- H(+) + NADH(2-) + acetoacetyl-CoA(4-) <-> (S)-3-hydroxybutanoyl-CoA(4-) + NAD(+) in the intracellular. (S)-3-Hydroxybutanoyl-CoA:NAD+ oxidoreductase (EC 1.1.1.157, 1.1.1.211, 1.1.1.35), encoded by Bamb_1894 or Bamb_2772 or Bamb_2934 or Bamb_3960 or Bamb_4458 or Bamb_5363 or Bamb_5770. KEGG R01975.
- H2O + L-saccharopine + NAD(+) <-> H(+) + NADH(2-) + 2-oxoglutarate + L-lysinium(1+) in the intracellular. N6-(L-1,3-Dicarboxypropyl)-L-lysine:NAD+ oxidoreductase (L-lysine-forming) (EC 1.5.1.7), encoded by Bamb_1645. KEGG R00715.
- 2-oxoglutarate + L-2-aminoadipate <-> 2-oxoadipate(2-) + L-glutamate in the intracellular. L-2-aminoadipate:2-oxoglutarate aminotransferase (EC 2.6.1.39), encoded by Bamb_2387. KEGG R01939.
- 2 H(+) + 2-oxoadipate(2-) + Enzyme N6-(lipoyl)lysine <-> CO(2) + [Dihydrolipoyllysine-residue succinyltransferase] S-glutaryldihydrolipoyllysine in the intracellular. 2-Oxoadipate:lipoamde 2-oxidoreductase(decarboxylating and acceptor-succinylating) (EC 1.2.4.2), encoded by Bamb_1390. KEGG R01940.
- dihydrolipoylprotein + glutaryl-CoA(5-) <-> CoA + [Dihydrolipoyllysine-residue succinyltransferase] S-glutaryldihydrolipoyllysine in the intracellular. Glutaryl-CoA:dihydrolipoamide S-succinyltransferase (EC 2.3.1.61), encoded by Bamb_1391. KEGG R02571.
- CO(2) + succinate(2-) + carnitine <-> 2-oxoglutarate + dioxygen + 4-(trimethylammonio)butanoate in the intracellular. 4-Trimethylammoniobutanoate,2-oxoglutarate:oxygen oxidoreductase (3-hydroxylating) (EC 1.14.11.1), encoded by Bamb_4455. KEGG R02397.
- H2O + NAD(+) + 4-trimethylammoniobutanal <-> 2 H(+) + NADH(2-) + 4-(trimethylammonio)butanoate in the intracellular. 4-Trimethylammoniobutanal:NAD+ 1-oxidoreductase (EC 1.2.1.3, 1.2.1.47), encoded by Bamb_0124 or Bamb_2463 or Bamb_3193 or Bamb_4323 or Bamb_4630 or Bamb_6411. KEGG R03283.
- H(+) + NADH(2-) + crotonoyl-CoA(4-) <-> butanoyl-CoA + NAD(+) in the intracellular. Butanoyl-CoA:(acceptor) 2,3-oxidoreductase (EC 1.3.1.44, 1.3.8.1, 1.3.99.2), encoded by Bamb_3636 or Bamb_5081 or Bamb_6136 or Bamb_6270 or MetaCyc_GH48_6304_MONOMER. KEGG R01171.
- H(+) + crotonoyl-CoA(4-) + NADPH <-> butanoyl-CoA + NADP(+) in the intracellular. butanoyl-CoA:NADP+ 2,3-oxidoreductase (EC 1.3.1.86), no gene assigned. KEGG R09738.
- H2O + L-saccharopine + NADP(+) <-> H(+) + 2-oxoglutarate + NADPH + L-lysinium(1+) in the intracellular. N6-(L-1,3-Dicarboxypropyl)-L-lysine:NADP+ oxidoreductase (L-lysine-forming) (EC 1.5.1.7, 1.5.1.8), encoded by Bamb_1645. KEGG R00716.
- H(+) + L-lysinium(1+) <-> CO(2) + cadaverine in the intracellular. L-lysine carboxy-lyase (cadaverine-forming) (EC 4.1.1.18), encoded by Bamb_4345 or MetaCyc_GH48_4416_MONOMER or MetaCyc_GH48_2546_MONOMER. KEGG R00462.
- CO(2) + crotonoyl-CoA(4-) + a reduced electron-transfer flavoprotein <-> Electron-transferring flavoprotein + glutaryl-CoA(5-) in the intracellular. Glutaryl-CoA:(acceptor) 2,3-oxidoreductase (decarboxylating) (EC 1.3.8.6, 1.3.99.7), encoded by Bamb_0694. KEGG R02488.
- H2O + L-saccharopine + NAD(+) <-> H(+) + NADH(2-) + allysine zwitterion + L-glutamate in the intracellular. N6-(L-1,3-Dicarboxypropyl)-L-lysine:NAD+ oxidoreductase (EC 1.5.1.9), encoded by MetaCyc_GH48_6175_MONOMER or MetaCyc_GH48_5373_MONOMER or MetaCyc_GH48_1690_MONOMER. KEGG R02313.
- CoA + acetoacetyl-CoA(4-) <-> 2 acetyl-CoA(4-) in the intracellular. Acetyl-CoA:acetyl-CoA C-acetyltransferase (EC 2.3.1.16, 2.3.1.9), encoded by Bamb_0447 or Bamb_1728 or Bamb_1892 or Bamb_2824 or Bamb_4717 or Bamb_5771 or Bamb_5969. KEGG R00238.
- a 2-oxocarboxylate + D-lysinium(1+) <-> a D-amino acid + 6-amino-2-oxohexanoic acid zwitterion in the intracellular. D-Lysine:2-oxocarboxylate aminotransferase (EC 2.6.1.21), encoded by Bamb_2942. KEGG R02851.

Genes: Bamb_1894, Bamb_2772, Bamb_2934, Bamb_3960, Bamb_4458, Bamb_5363, Bamb_5770, Bamb_0449, Bamb_2960, MetaCyc_GH48_6591_MONOMER, MetaCyc_GH48_6594_MONOMER, MetaCyc_GH48_3560_MONOMER, MetaCyc_GH48_4029_MONOMER, MetaCyc_GH48_4451_MONOMER, Bamb_0447, Bamb_1728, Bamb_1892, Bamb_2824, Bamb_4717, Bamb_5771, Bamb_5969, Bamb_1645, Bamb_2387, Bamb_2942, Bamb_4455, Bamb_1390, Bamb_0694, Bamb_4345, MetaCyc_GH48_4416_MONOMER, MetaCyc_GH48_2546_MONOMER, Bamb_0124, Bamb_2463, Bamb_3193, Bamb_4323, Bamb_4630, Bamb_6411, Bamb_1391, Bamb_3636, Bamb_5081, Bamb_6136, Bamb_6270, MetaCyc_GH48_6304_MONOMER, MetaCyc_GH48_6175_MONOMER, MetaCyc_GH48_5373_MONOMER, MetaCyc_GH48_1690_MONOMER